MYb174 (Mvgnu/glyclact): ATP-driven transport
Organism: an organism or community that the file does not name
12 reactions and 5 genes.
The model file names no subsystems; reactions are grouped by the subsystem or pathway that their identifiers have in BiGG, VMH, KEGG or MetaCyc, so a group may be only a fragment of its pathway.

- L-Arginine [extracellular space] + ATP [cytosol] + H2O [cytosol] → ADP [cytosol] + L-Arginine [cytosol] + H+ [cytosol] + Phosphate [cytosol]. L-arginine transport via ABC system (EC 3.6.3.21), encoded by ELFHFFJB_00878 or ELFHFFJB_00879 or (ELFHFFJB_00878 and ELFHFFJB_00879).
- L-Asparagine [extracellular space] + ATP [cytosol] + H2O [cytosol] → ADP [cytosol] + L-Asparagine [cytosol] + H+ [cytosol] + Phosphate [cytosol]. L-asparagine transport via ABC system, encoded by ELFHFFJB_00878 or ELFHFFJB_00879.
- ATP [cytosol] + Glycine [extracellular space] + H2O [cytosol] → ADP [cytosol] + Glycine [cytosol] + H+ [cytosol] + Phosphate [cytosol]. Glycine transport via ABC system, encoded by ELFHFFJB_00878 or ELFHFFJB_00879.
- ATP [cytosol] + H2O [cytosol] + L-Lysine [extracellular space] → ADP [cytosol] + H+ [cytosol] + L-Lysine [cytosol] + Phosphate [cytosol]. L-lysine transport via ABC system (EC 3.6.3.21), encoded by ELFHFFJB_00878 or ELFHFFJB_00879.
- ATP [cytosol] + H2O [cytosol] + Sodium [extracellular space] → ADP [cytosol] + H+ [cytosol] + Sodium [cytosol] + Phosphate [cytosol]. NAabc, encoded by ELFHFFJB_02685.
- ATP [cytosol] + H2O [cytosol] + Nitrate [extracellular space] → ADP [cytosol] + H+ [cytosol] + Nitrate [cytosol] + Phosphate [cytosol]. NO3abc, encoded by ELFHFFJB_01708.
- ATP [cytosol] + H2O [cytosol] + L-Phenylalanine [extracellular space] → ADP [cytosol] + H+ [cytosol] + L-Phenylalanine [cytosol] + Phosphate [cytosol]. PHEabc, encoded by ELFHFFJB_00878 or ELFHFFJB_00879.
- ATP [cytosol] + H2O [cytosol] + Phosphonate [extracellular space] → ADP [cytosol] + H+ [cytosol] + Phosphate [cytosol] + Phosphonate [cytosol]. PPATabc, encoded by ELFHFFJB_01562.
- ATP [cytosol] + H2O [cytosol] + L-Serine [extracellular space] → ADP [cytosol] + H+ [cytosol] + Phosphate [cytosol] + L-Serine [cytosol]. L-serine transport via ABC system, encoded by ELFHFFJB_00878 or ELFHFFJB_00879.
- ATP [cytosol] + H2O [cytosol] + L-Threonine [extracellular space] → ADP [cytosol] + H+ [cytosol] + Phosphate [cytosol] + L-Threonine [cytosol]. L-threonine transport via ABC system, encoded by ELFHFFJB_00878 or ELFHFFJB_00879.
- ATP [cytosol] + H2O [cytosol] + L-Tryptophan [extracellular space] → ADP [cytosol] + H+ [cytosol] + Phosphate [cytosol] + L-Tryptophan [cytosol]. TRPabc, encoded by ELFHFFJB_00878 or ELFHFFJB_00879.
- ATP [cytosol] + H2O [cytosol] + L-Tyrosine [extracellular space] → ADP [cytosol] + H+ [cytosol] + Phosphate [cytosol] + L-Tyrosine [cytosol]. TYRabc, encoded by ELFHFFJB_00878 or ELFHFFJB_00879.